A KEGG organism pathway
Organism: Geobacillus sp. WCH70 (Prokaryotes > Bacteria > Bacilli > Geobacillus)
Projected from a reference pathway through KEGG orthologs, so not all of it need apply to this organism.

## Reaction sequence 1
1) 5-Phospho-alpha-D-ribose 1-diphosphate <=> 1-(5-Phospho-D-ribosyl)-ATP. 1-(5-Phospho-D-ribosyl)-ATP + Diphosphate <=> ATP + 5-Phospho-alpha-D-ribose 1-diphosphate (R01071, EC 2.4.2.17). Catalysed by ATP phosphoribosyltransferase: GWCH70_2980; ATP phosphoribosyltransferase regulatory subunit: GWCH70_2981.
2) 1-(5-Phospho-D-ribosyl)-ATP => Phosphoribosyl-AMP. 1-(5-Phospho-D-ribosyl)-ATP + H2O <=> Phosphoribosyl-AMP + Diphosphate (R04035, EC 3.6.1.31). Catalysed by phosphoribosyl-AMP cyclohydrolase / phosphoribosyl-ATP pyrophosphohydrolase: GWCH70_2974.
3) Phosphoribosyl-AMP => 5-(5-Phospho-D-ribosylaminoformimino)-1-(5-phosphoribosyl)-imidazole-4-carboxamide. Phosphoribosyl-AMP + H2O <=> 5-(5-Phospho-D-ribosylaminoformimino)-1-(5-phosphoribosyl)-imidazole-4-carboxamide (R04037, EC 3.5.4.19). Catalysed by phosphoribosyl-AMP cyclohydrolase / phosphoribosyl-ATP pyrophosphohydrolase: GWCH70_2974.
4) 5-(5-Phospho-D-ribosylaminoformimino)-1-(5-phosphoribosyl)-imidazole-4-carboxamide <=> N-(5'-Phospho-D-1'-ribulosylformimino)-5-amino-1-(5''-phospho-D-ribosyl)-4-imidazolecarboxamide (R04640, EC 5.3.1.16). Catalysed by phosphoribosylformimino-5-aminoimidazole carboxamide ribotide isomerase: GWCH70_2976.
5) N-(5'-Phospho-D-1'-ribulosylformimino)-5-amino-1-(5''-phospho-D-ribosyl)-4-imidazolecarboxamide => D-erythro-1-(Imidazol-4-yl)glycerol 3-phosphate. N-(5'-Phospho-D-1'-ribulosylformimino)-5-amino-1-(5''-phospho-D-ribosyl)-4-imidazolecarboxamide + L-Glutamine <=> D-erythro-1-(Imidazol-4-yl)glycerol 3-phosphate + 1-(5'-Phosphoribosyl)-5-amino-4-imidazolecarboxamide + L-Glutamate (R04558, EC 4.3.2.10). Catalysed by imidazole glycerol-phosphate synthase subunit HisF: GWCH70_2975; imidazole glycerol-phosphate synthase subunit HisH: GWCH70_2977.
6) D-erythro-1-(Imidazol-4-yl)glycerol 3-phosphate => 3-(Imidazol-4-yl)-2-oxopropyl phosphate. D-erythro-1-(Imidazol-4-yl)glycerol 3-phosphate <=> 3-(Imidazol-4-yl)-2-oxopropyl phosphate + H2O (R03457, EC 4.2.1.19). Catalysed by imidazoleglycerol-phosphate dehydratase: GWCH70_2978.
7) 3-(Imidazol-4-yl)-2-oxopropyl phosphate <=> L-Histidinol phosphate. L-Histidinol phosphate + 2-Oxoglutarate <=> 3-(Imidazol-4-yl)-2-oxopropyl phosphate + L-Glutamate (R03243, EC 2.6.1.9). Catalysed by histidinol-phosphate aminotransferase: GWCH70_2137.
8) L-Histidinol phosphate => L-Histidinol. L-Histidinol phosphate + H2O <=> L-Histidinol + Orthophosphate (R03013, EC 3.1.3.15). Catalysed by histidinol-phosphatase (PHP family): GWCH70_2198, GWCH70_2721.
9) L-Histidinol => L-Histidinal. L-Histidinol + NAD+ <=> L-Histidinal + NADH + H+ (R03012, EC 1.1.1.23). Catalysed by histidinol dehydrogenase: GWCH70_2979.
10) L-Histidinal => L-Histidine. L-Histidinal + H2O + NAD+ <=> L-Histidine + NADH + H+ (R01163, EC 1.1.1.23). Catalysed by histidinol dehydrogenase: GWCH70_2979.

## Reaction sequence 2 (genes listed for only part of it)
1) L-Histidine => Urocanate. L-Histidine <=> Urocanate + Ammonia (R01168, EC 4.3.1.3). Catalysed by histidine ammonia-lyase: GWCH70_0281.
2) Urocanate => 4-Imidazolone-5-propanoate. 4-Imidazolone-5-propanoate <=> Urocanate + H2O (R02914, EC 4.2.1.49). Catalysed by urocanate hydratase: GWCH70_1282.
3) 4-Imidazolone-5-propanoate => N-Formimino-L-glutamate. 4-Imidazolone-5-propanoate + H2O <=> N-Formimino-L-glutamate (R02288, EC 3.5.2.7). Catalysed by imidazolonepropionase: GWCH70_1283.
4) N-Formimino-L-glutamate => N-Formyl-L-glutamate. Reaction R02286. No gene is listed for this step.
5) N-Formyl-L-glutamate => L-Glutamate. Reaction R00525. No gene is listed for this step.
  Alternative to steps 4-5: N-Formimino-L-glutamate => L-Glutamate. N-Formimino-L-glutamate + H2O <=> L-Glutamate + Formamide (R02285, EC 3.5.3.8). Catalysed by formiminoglutamase: GWCH70_1279.

## Further reactions
  Imidazole-4-acetaldehyde => Imidazole-4-acetate. Imidazole-4-acetaldehyde + NAD+ + H2O <=> Imidazole-4-acetate + NADH + H+ (R04065, EC 1.2.1.3). Catalysed by aldehyde dehydrogenase (NAD+): GWCH70_0808.

The pathway described above: Histidine metabolism - Geobacillus sp. WCH70
KEGG pathway gwc00340
Class: Metabolism > Amino acid metabolism

## Modules complete in this genome
  Histidine biosynthesis, PRPP => histidine (M00026)
  Histidine degradation, histidine => N-formiminoglutamate => glutamate (M00045)
